C5-Branched dibasic acid metabolism - Agrococcus sp. SL85
KEGG pathway agrs00660
Organism: Agrococcus sp. SL85 (Prokaryotes > Bacteria > Actinomycetota > Agrococcus)
Derived from the reference map by orthology, which does not show that the pathway is active here.
Only part of this genome's gene assignments is listed here.
Class: Metabolism > Carbohydrate metabolism

Reactions
- (R)-2-Methylmalate <=> 2-Methylmaleate. (R)-2-Methylmalate <=> 2-Methylmaleate + H2O (R03896, EC 4.2.1.35). Catalysed by 3-isopropylmalate/(R)-2-methylmalate dehydratase small subunit: leuD (OVA14_08545).
- 2-Methylmaleate <=> D-erythro-3-Methylmalate. 2-Methylmaleate + H2O <=> D-erythro-3-Methylmalate (R03898, EC 4.2.1.35). Catalysed by 3-isopropylmalate/(R)-2-methylmalate dehydratase small subunit: leuD.
- Pyruvate => (S)-2-Acetolactate. (S)-2-Acetolactate + CO2 <=> 2 Pyruvate (R00226, EC 2.2.1.6). Catalysed by acetolactate synthase I/III small subunit: ilvN (OVA14_08225).
- Itaconate <=> Itaconyl-CoA. ATP + Itaconate + CoA <=> ADP + Orthophosphate + Itaconyl-CoA (R02404, EC 6.2.1.5). Catalysed by succinyl-CoA synthetase alpha subunit: sucD (OVA14_02110); succinyl-CoA synthetase beta subunit: sucC (OVA14_02115).
